Cardiolipin Biosynthesis CL(8:0/11:0/i-17:0/23:0) (SMP0226916)

Organism: Homo sapiens
Category: Metabolite Pathway / Metabolic

Description
Cardiolipin (CL) is an important component of the inner mitochondrial membrane where it constitutes about 20% of the total lipid composition. It is essential for the optimal function of numerous enzymes that are involved in mitochondrial energy metabolism (Wikipedia). Cardiolipin biosynthesis occurs mainly in the mitochondria, but there also exists an alternative synthesis route for CDP-diacylglycerol that takes place in the endoplasmic reticulum. This second route may supplement this pathway. All membrane-localized enzymes are coloured dark green in the image. First, dihydroxyacetone phosphate (or glycerone phosphate) from glycolysis is used by the cytosolic enzyme glycerol-3-phosphate dehydrogenase [NAD(+)] to synthesize sn-glycerol 3-phosphate. Second, the mitochondrial outer membrane enzyme glycerol-3-phosphate acyltransferase esterifies an acyl-group to the sn-1 position of sn-glycerol 3-phosphate to form 1-acyl-sn-glycerol 3-phosphate (lysophosphatidic acid or LPA). Third, the enzyme 1-acyl-sn-glycerol-3-phosphate acyltransferase converts LPA into phosphatidic acid (PA or 1,2-diacyl-sn-glycerol 3-phosphate) by esterifying an acyl-group to the sn-2 position of the glycerol backbone. PA is then transferred to the inner mitochondrial membrane to continue cardiolipin synthesis. Fourth, magnesium-dependent phosphatidate cytidylyltransferase catalyzes the conversion of PA into CDP-diacylglycerol. Fifth, CDP-diacylglycerol--glycerol-3-phosphate 3-phosphatidyltransferase synthesizes phosphatidylglycerophosphate (PGP). Sixth, phosphatidylglycerophosphatase and protein-tyrosine phosphatase dephosphorylates PGP to form phosphatidylglycerol (PG). Last, cardiolipin synthase catalyzes the synthesis of cardiolipin by transferring a phosphatidyl group from a second CDP-diacylglycerol to PG. It requires a divalent metal cation cofactor.

References
PMID 16678169, PMID 21173190, PMID 22409430, PMID 18238778, PMID 16460752, PMID 24549054, PMID 7772607, PMID 14702039, PMID 17974005